halo_metacycmodel_80 (Halo-GEM): 4-oxopentanoate degradation
Organism: an organism that the file does not name
4 reactions and 4 genes.

1. (3R)-3-hydroxypentanoyl-CoA reductase;hydroxyvaleryl-CoA reductase, EC 1.1.1.36
   (3R)-3-hydroxypentanoyl-CoA + NADP+ → 3-oxopentanoyl-CoA + NADPH + H+  (system)
   Genes: g2384
   Evidence: PMID 14004466

2. 3-oxopantanoyl-CoA thiolase;beta-ketovaleryl-CoA thiolase, EC 2.3.1.9
   CoA + 3-oxopentanoyl-CoA → acetyl-CoA + propanoyl-CoA  (system)
   Genes: g3298
   Evidence: PMID 21707101

3. 4-hydroxypentanoate-CoA ligase, EC 6.2.1.2
   ATP + CoA + 4-hydroxypentanoate → AMP + 4-hydroxypentanoyl-CoA + diphosphate  (system)
   Genes: g2510 or g2963

4. levulinate-CoA ligase, EC 6.2.1.2
   ATP + CoA + 4-oxopentanoate → AMP + 4-oxopentanoyl-CoA + diphosphate  (system)
   Genes: g2510 or g2963